blankName (saracardoso/Metabolic_Models): Transport reactions (part 6 of 21)
Organism: Homo sapiens
4034 reactions and 586 genes.

864. MAR05517
   methionine [cytosol] + proline [extracellular] <-> methionine [extracellular] + proline [cytosol]
   Genes: SLC7A5
   Evidence: PMID 14770309, 14770310

865. MAR05519
   methionine [cytosol] + valine [extracellular] <-> methionine [extracellular] + valine [cytosol]
   Genes: SLC7A5
   Evidence: PMID 14770309, 14770310

866. MAR05520
   methionine [cytosol] + threonine [extracellular] <-> methionine [extracellular] + threonine [cytosol]
   Genes: SLC7A5
   Evidence: PMID 14770309, 14770310

867. MAR05522
   isoleucine [cytosol] + methionine [extracellular] <-> isoleucine [extracellular] + methionine [cytosol]
   Genes: SLC7A5
   Evidence: PMID 14770309, 14770310

868. MAR05511
   isoleucine [cytosol] + serine [extracellular] <-> isoleucine [extracellular] + serine [cytosol]
   Genes: SLC7A5
   Evidence: PMID 14770309, 14770310

869. MAR05532
   isoleucine [cytosol] + tryptophan [extracellular] <-> isoleucine [extracellular] + tryptophan [cytosol]
   Genes: SLC7A5 or ABCA1
   Evidence: PMID 14770309, 14770310

870. MAR05541
   isoleucine [cytosol] + phenylalanine [extracellular] <-> isoleucine [extracellular] + phenylalanine [cytosol]
   Genes: SLC7A5 or ABCA1
   Evidence: PMID 14770309, 14770310

871. MAR05549
   isoleucine [cytosol] + tyrosine [extracellular] <-> isoleucine [extracellular] + tyrosine [cytosol]
   Genes: SLC7A5
   Evidence: PMID 14770309, 14770310

872. MAR05562
   isoleucine [cytosol] + leucine [extracellular] <-> isoleucine [extracellular] + leucine [cytosol]
   Genes: SLC7A5
   Evidence: PMID 14770309, 14770310

873. MAR05567
   isoleucine [cytosol] + proline [extracellular] <-> isoleucine [extracellular] + proline [cytosol]
   Genes: SLC7A5
   Evidence: PMID 14770309, 14770310

874. MAR05574
   isoleucine [cytosol] + valine [extracellular] <-> isoleucine [extracellular] + valine [cytosol]
   Genes: SLC7A5
   Evidence: PMID 14770309, 14770310

875. MAR05576
   isoleucine [cytosol] + threonine [extracellular] <-> isoleucine [extracellular] + threonine [cytosol]
   Genes: SLC7A5
   Evidence: PMID 14770309, 14770310

876. MAR05815
   isoleucine [extracellular] + Na+ [extracellular] + serine [cytosol] -> isoleucine [cytosol] + Na+ [cytosol] + serine [extracellular]
   Genes: SLC7A6
   Evidence: PMID 14770309, 14770310

877. MAR05646
   isoleucine [cytosol] + Na+ [extracellular] + serine [extracellular] -> isoleucine [extracellular] + Na+ [cytosol] + serine [cytosol]
   Genes: SLC7A6 or SLC7A5
   Evidence: PMID 14770309, 14770310

878. MAR05816
   isoleucine [extracellular] + methionine [cytosol] + Na+ [extracellular] -> isoleucine [cytosol] + methionine [extracellular] + Na+ [cytosol]
   Genes: SLC7A6
   Evidence: PMID 14770309, 14770310

879. MAR05661
   isoleucine [cytosol] + methionine [extracellular] + Na+ [extracellular] -> isoleucine [extracellular] + methionine [cytosol] + Na+ [cytosol]
   Genes: SLC7A6 or SLC7A5
   Evidence: PMID 14770309, 14770310

880. MAR05817
   isoleucine [extracellular] + Na+ [extracellular] + tryptophan [cytosol] -> isoleucine [cytosol] + Na+ [cytosol] + tryptophan [extracellular]
   Genes: SLC7A6
   Evidence: PMID 14770309, 14770310

881. MAR05676
   isoleucine [cytosol] + Na+ [extracellular] + tryptophan [extracellular] -> isoleucine [extracellular] + Na+ [cytosol] + tryptophan [cytosol]
   Genes: SLC7A6 or SLC7A5
   Evidence: PMID 14770309, 14770310

882. MAR05818
   isoleucine [extracellular] + Na+ [extracellular] + phenylalanine [cytosol] -> isoleucine [cytosol] + Na+ [cytosol] + phenylalanine [extracellular]
   Genes: SLC7A6
   Evidence: PMID 14770309, 14770310

883. MAR05691
   isoleucine [cytosol] + Na+ [extracellular] + phenylalanine [extracellular] -> isoleucine [extracellular] + Na+ [cytosol] + phenylalanine [cytosol]
   Genes: SLC7A6
   Evidence: PMID 14770309, 14770310

884. MAR05819
   isoleucine [extracellular] + Na+ [extracellular] + tyrosine [cytosol] -> isoleucine [cytosol] + Na+ [cytosol] + tyrosine [extracellular]
   Genes: SLC7A6
   Evidence: PMID 14770309, 14770310

885. MAR05706
   isoleucine [cytosol] + Na+ [extracellular] + tyrosine [extracellular] -> isoleucine [extracellular] + Na+ [cytosol] + tyrosine [cytosol]
   Genes: SLC7A6
   Evidence: PMID 14770309, 14770310

886. MAR05821
   isoleucine [extracellular] + leucine [cytosol] + Na+ [extracellular] -> isoleucine [cytosol] + leucine [extracellular] + Na+ [cytosol]
   Genes: SLC7A6
   Evidence: PMID 14770309, 14770310

887. MAR05736
   isoleucine [cytosol] + leucine [extracellular] + Na+ [extracellular] -> isoleucine [extracellular] + leucine [cytosol] + Na+ [cytosol]
   Genes: SLC7A6
   Evidence: PMID 14770309, 14770310

888. MAR05822
   isoleucine [extracellular] + Na+ [extracellular] + proline [cytosol] -> isoleucine [cytosol] + Na+ [cytosol] + proline [extracellular]
   Genes: SLC7A6
   Evidence: PMID 14770309, 14770310

889. MAR05751
   isoleucine [cytosol] + Na+ [extracellular] + proline [extracellular] -> isoleucine [extracellular] + Na+ [cytosol] + proline [cytosol]
   Genes: SLC7A6
   Evidence: PMID 14770309, 14770310

890. MAR05824
   isoleucine [extracellular] + Na+ [extracellular] + valine [cytosol] -> isoleucine [cytosol] + Na+ [cytosol] + valine [extracellular]
   Genes: SLC7A6
   Evidence: PMID 14770309, 14770310

891. MAR05781
   isoleucine [cytosol] + Na+ [extracellular] + valine [extracellular] -> isoleucine [extracellular] + Na+ [cytosol] + valine [cytosol]
   Genes: SLC7A6
   Evidence: PMID 14770309, 14770310

892. MAR05825
   isoleucine [extracellular] + Na+ [extracellular] + threonine [cytosol] -> isoleucine [cytosol] + Na+ [cytosol] + threonine [extracellular]
   Genes: SLC7A6
   Evidence: PMID 14770309, 14770310

893. MAR05796
   isoleucine [cytosol] + Na+ [extracellular] + threonine [extracellular] -> isoleucine [extracellular] + Na+ [cytosol] + threonine [cytosol]
   Genes: SLC7A6
   Evidence: PMID 14770309, 14770310

894. MAR05902
   isoleucine [extracellular] + lysine [cytosol] + Na+ [extracellular] -> isoleucine [cytosol] + lysine [extracellular] + Na+ [cytosol]
   Genes: SLC7A6
   Evidence: PMID 14770309, 14770310

895. MAR05922
   isoleucine [cytosol] + lysine [extracellular] -> isoleucine [extracellular] + lysine [cytosol]
   Genes: SLC7A9 and SLC7A6 and SLC3A1
   Evidence: PMID 14770309, 14770310

896. MAR05904
   isoleucine [extracellular] + Na+ [extracellular] + ornithine [cytosol] -> isoleucine [cytosol] + Na+ [cytosol] + ornithine [extracellular]
   Genes: SLC7A6
   Evidence: PMID 14770309, 14770310

897. MAR05954
   isoleucine [cytosol] + ornithine [extracellular] -> isoleucine [extracellular] + ornithine [cytosol]
   Genes: SLC7A9 and SLC7A6 and SLC3A1
   Evidence: PMID 14770309, 14770310

898. MAR09594
   chloride [extracellular] + isoleucine [extracellular] + 2 Na+ [extracellular] -> chloride [cytosol] + isoleucine [cytosol] + 2 Na+ [cytosol]
   Genes: SLC6A9 or SLC6A14 Closed in the default model.

899. MAR05107
   isoleucine [cytosol] + H+ [inner mitochondria] -> H+ [mitochondria] + isoleucine [mitochondria] Closed in the default model.

900. Transport of Isoleucine, Mitochondrial (MAR01464), EC 1.1.1.42
   isoleucine [cytosol] -> isoleucine [mitochondria]
   Evidence: PMID 11004451 Closed in the default model.

901. Iso-Leucine Transport by B0At3 (MAR09891)
   chloride [extracellular] + isoleucine [extracellular] + Na+ [extracellular] -> chloride [cytosol] + isoleucine [cytosol] + Na+ [cytosol]
   Genes: CLTRN and SLC6A18 Closed in the default model.

902. MAR05854
   Na+ [extracellular] + ornithine [cytosol] + tryptophan [extracellular] -> Na+ [cytosol] + ornithine [extracellular] + tryptophan [cytosol]
   Genes: SLC7A6
   Evidence: PMID 14770309, 14770310

903. MAR05942
   ornithine [extracellular] + serine [cytosol] -> ornithine [cytosol] + serine [extracellular]
   Genes: SLC7A9 and SLC7A6 and SLC3A1
   Evidence: PMID 14770309, 14770310

904. MAR05859
   Na+ [extracellular] + ornithine [cytosol] + phenylalanine [extracellular] -> Na+ [cytosol] + ornithine [extracellular] + phenylalanine [cytosol]
   Genes: SLC7A6
   Evidence: PMID 14770309, 14770310

905. MAR05943
   methionine [cytosol] + ornithine [extracellular] -> methionine [extracellular] + ornithine [cytosol]
   Genes: SLC7A9 and SLC7A6 and SLC3A1
   Evidence: PMID 14770309, 14770310

906. MAR05650
   methionine [extracellular] + Na+ [extracellular] + serine [cytosol] -> methionine [cytosol] + Na+ [cytosol] + serine [extracellular]
   Genes: SLC7A6 or SLC7A5
   Evidence: PMID 14770309, 14770310

907. MAR05635
   methionine [cytosol] + Na+ [extracellular] + serine [extracellular] -> methionine [extracellular] + Na+ [cytosol] + serine [cytosol]
   Genes: SLC7A6 or SLC7A5
   Evidence: PMID 14770309, 14770310

908. MAR05651
   methionine [extracellular] + Na+ [extracellular] + tryptophan [cytosol] -> methionine [cytosol] + Na+ [cytosol] + tryptophan [extracellular]
   Genes: SLC7A6 or SLC7A5
   Evidence: PMID 14770309, 14770310

909. MAR05666
   methionine [cytosol] + Na+ [extracellular] + tryptophan [extracellular] -> methionine [extracellular] + Na+ [cytosol] + tryptophan [cytosol]
   Genes: SLC7A6 or SLC7A5
   Evidence: PMID 14770309, 14770310

910. MAR05652
   methionine [extracellular] + Na+ [extracellular] + phenylalanine [cytosol] -> methionine [cytosol] + Na+ [cytosol] + phenylalanine [extracellular]
   Genes: SLC7A6 or SLC7A5
   Evidence: PMID 14770309, 14770310

911. MAR05681
   methionine [cytosol] + Na+ [extracellular] + phenylalanine [extracellular] -> methionine [extracellular] + Na+ [cytosol] + phenylalanine [cytosol]
   Genes: SLC7A6
   Evidence: PMID 14770309, 14770310

912. MAR05653
   methionine [extracellular] + Na+ [extracellular] + tyrosine [cytosol] -> methionine [cytosol] + Na+ [cytosol] + tyrosine [extracellular]
   Genes: SLC7A6 or SLC7A5
   Evidence: PMID 14770309, 14770310

913. MAR05696
   methionine [cytosol] + Na+ [extracellular] + tyrosine [extracellular] -> methionine [extracellular] + Na+ [cytosol] + tyrosine [cytosol]
   Genes: SLC7A6
   Evidence: PMID 14770309, 14770310

914. MAR05655
   leucine [cytosol] + methionine [extracellular] + Na+ [extracellular] -> leucine [extracellular] + methionine [cytosol] + Na+ [cytosol]
   Genes: SLC7A6 or SLC7A5
   Evidence: PMID 14770309, 14770310

915. MAR05725
   leucine [extracellular] + Na+ [extracellular] + serine [cytosol] -> leucine [cytosol] + Na+ [cytosol] + serine [extracellular]
   Genes: SLC7A6
   Evidence: PMID 14770309, 14770310

916. MAR05640
   leucine [cytosol] + Na+ [extracellular] + serine [extracellular] -> leucine [extracellular] + Na+ [cytosol] + serine [cytosol]
   Genes: SLC7A6 or SLC7A5
   Evidence: PMID 14770309, 14770310

917. MAR05726
   leucine [extracellular] + methionine [cytosol] + Na+ [extracellular] -> leucine [cytosol] + methionine [extracellular] + Na+ [cytosol]
   Genes: SLC7A6
   Evidence: PMID 14770309, 14770310

918. MAR05670
   leucine [cytosol] + Na+ [extracellular] + tryptophan [extracellular] -> leucine [extracellular] + Na+ [cytosol] + tryptophan [cytosol]
   Genes: SLC7A6 or SLC7A5
   Evidence: PMID 14770309, 14770310

919. MAR05727
   leucine [extracellular] + Na+ [extracellular] + tryptophan [cytosol] -> leucine [cytosol] + Na+ [cytosol] + tryptophan [extracellular]
   Genes: SLC7A6
   Evidence: PMID 14770309, 14770310

920. MAR05685
   leucine [cytosol] + Na+ [extracellular] + phenylalanine [extracellular] -> leucine [extracellular] + Na+ [cytosol] + phenylalanine [cytosol]
   Genes: SLC7A6
   Evidence: PMID 14770309, 14770310

921. MAR05728
   leucine [extracellular] + Na+ [extracellular] + phenylalanine [cytosol] -> leucine [cytosol] + Na+ [cytosol] + phenylalanine [extracellular]
   Genes: SLC7A6
   Evidence: PMID 14770309, 14770310

922. MAR05700
   leucine [cytosol] + Na+ [extracellular] + tyrosine [extracellular] -> leucine [extracellular] + Na+ [cytosol] + tyrosine [cytosol]
   Genes: SLC7A6
   Evidence: PMID 14770309, 14770310

923. MAR05729
   leucine [extracellular] + Na+ [extracellular] + tyrosine [cytosol] -> leucine [cytosol] + Na+ [cytosol] + tyrosine [extracellular]
   Genes: SLC7A6
   Evidence: PMID 14770309, 14770310

924. MAR05746
   leucine [cytosol] + Na+ [extracellular] + proline [extracellular] -> leucine [extracellular] + Na+ [cytosol] + proline [cytosol]
   Genes: SLC7A6
   Evidence: PMID 14770309, 14770310

925. MAR05731
   leucine [extracellular] + Na+ [extracellular] + proline [cytosol] -> leucine [cytosol] + Na+ [cytosol] + proline [extracellular]
   Genes: SLC7A6
   Evidence: PMID 14770309, 14770310

926. MAR05776
   leucine [cytosol] + Na+ [extracellular] + valine [extracellular] -> leucine [extracellular] + Na+ [cytosol] + valine [cytosol]
   Genes: SLC7A6
   Evidence: PMID 14770309, 14770310

927. MAR05733
   leucine [extracellular] + Na+ [extracellular] + valine [cytosol] -> leucine [cytosol] + Na+ [cytosol] + valine [extracellular]
   Genes: SLC7A6
   Evidence: PMID 14770309, 14770310

928. MAR05791
   leucine [cytosol] + Na+ [extracellular] + threonine [extracellular] -> leucine [extracellular] + Na+ [cytosol] + threonine [cytosol]
   Genes: SLC7A6
   Evidence: PMID 14770309, 14770310

929. MAR05734
   leucine [extracellular] + Na+ [extracellular] + threonine [cytosol] -> leucine [cytosol] + Na+ [cytosol] + threonine [extracellular]
   Genes: SLC7A6
   Evidence: PMID 14770309, 14770310

930. MAR05916
   leucine [cytosol] + lysine [extracellular] -> leucine [extracellular] + lysine [cytosol]
   Genes: SLC7A9 and SLC7A6 and SLC3A1
   Evidence: PMID 14770309, 14770310

931. MAR05874
   leucine [extracellular] + Na+ [extracellular] + ornithine [cytosol] -> leucine [cytosol] + Na+ [cytosol] + ornithine [extracellular]
   Genes: SLC7A6
   Evidence: PMID 14770309, 14770310

932. MAR05948
   leucine [cytosol] + ornithine [extracellular] -> leucine [extracellular] + ornithine [cytosol]
   Genes: SLC7A9 and SLC7A6 and SLC3A1
   Evidence: PMID 14770309, 14770310

933. MAR09595
   chloride [extracellular] + leucine [extracellular] + 2 Na+ [extracellular] -> chloride [cytosol] + leucine [cytosol] + 2 Na+ [cytosol]
   Genes: SLC6A9 or SLC6A14 Closed in the default model.

934. MAR05109
   leucine [cytosol] + H+ [inner mitochondria] -> H+ [mitochondria] + leucine [mitochondria] Closed in the default model.

935. Transport of L-Leucine, Mitochondrial (MAR01480), EC 1.1.1.28
   leucine [cytosol] -> leucine [mitochondria]
   Evidence: PMID 11004451 Closed in the default model.

936. Transport of 3, 4-Dihydroxy-L-Phenylalanine by Lat1 in Association with 4F2Hc, Across the Apical Surface of the Membranes (MAR06859)
   L-dopa [extracellular] + leucine [cytosol] -> L-dopa [cytosol] + leucine [extracellular]
   Genes: SLC7A5 and SLC3A2
   Evidence: PMID 19035290, 12634921, 11901210

937. MAR08081
   L-dopa [cytosol] -> L-dopa [extracellular]
   Genes: SLC16A10 Closed in the default model.

938. Leucine Transport by B0At3 (MAR09892)
   chloride [extracellular] + leucine [extracellular] + Na+ [extracellular] -> chloride [cytosol] + leucine [cytosol] + Na+ [cytosol]
   Genes: CLTRN and SLC6A18 Closed in the default model.

939. Transport of L-Cystine in Exchange of L-Leucine by B0, +At Transporter (MAR06892)
   cystine [extracellular] + leucine [cytosol] -> cystine [cytosol] + leucine [extracellular]
   Genes: SLC7A9 and SLC3A1
   Evidence: PMID 10958334, 19184091, 18195088, 11546643 Closed in the default model.

940. Transport of 3-O-Methyldopa (MAR10162)
   leucine [cytosol] + 3-O-methyldopa [extracellular] <-> 3-O-methyldopa [cytosol] + leucine [extracellular]
   Evidence: PMID 2095572

941. Transport of 3-Methoxy-Tyrosine into Mitochondrial (MAR11469)
   3-O-methyldopa [cytosol] -> 3-O-methyldopa [mitochondria] Closed in the default model.

942. Hydrolysis of Leucylleucine (MAR07149)
   H2O + Leucylleucine <-> 2 leucine  (cytosol)
   Genes: LAP3
   Evidence: PMID 1908238, 1931152

943. Transport of L-Kynurenine (MAR09403), EC 5.1.3.1
   leucine [cytosol] + kynurenine [extracellular] -> kynurenine [cytosol] + leucine [extracellular]
   Genes: SLC43A1 Closed in the default model.

944. Transport of L-Kynurenine (MAR09402)
   phenylalanine [cytosol] + kynurenine [extracellular] <-> kynurenine [cytosol] + phenylalanine [extracellular]
   Genes: SLC7A8

945. MAR05319
   Na+ [extracellular] + phenylalanine [extracellular] -> Na+ [cytosol] + phenylalanine [cytosol]
   Genes: SLC7A2 or SLC38A1 or SLC38A2 or SLC38A4 or SLC7A1 or SLC7A3 or SLC6A19 or SLC6A14 Closed in the default model.

946. MAR05082
   phenylalanine [cytosol] -> phenylalanine [extracellular]
   Genes: (SLC7A8 and SLC3A2) or SLC7A2 or SLC7A5 or SLC16A10 or SLC36A1 or SLC7A1 or SLC43A1 or SLC7A7 or SLC7A3 or SLC43A2
   Evidence: PMID 12930836, 16288981, 911815, 10049700, 10574970, 11389679, 11557028, 11564694, 12824232, 14574404 Closed in the default model.

947. MAR05502
   phenylalanine [cytosol] + serine [extracellular] <-> phenylalanine [extracellular] + serine [cytosol]
   Genes: SLC7A5
   Evidence: PMID 14770309, 14770310

948. MAR05523
   phenylalanine [cytosol] + tryptophan [extracellular] <-> phenylalanine [extracellular] + tryptophan [cytosol]
   Genes: SLC7A5
   Evidence: PMID 14770309, 14770310

949. MAR05533
   phenylalanine [cytosol] + tyrosine [extracellular] <-> phenylalanine [extracellular] + tyrosine [cytosol]
   Genes: SLC7A5 or ABCA1
   Evidence: PMID 14770309, 14770310

950. MAR05536
   phenylalanine [cytosol] + proline [extracellular] <-> phenylalanine [extracellular] + proline [cytosol]
   Genes: SLC7A5 or ABCA1
   Evidence: PMID 14770309, 14770310

951. MAR05538
   phenylalanine [cytosol] + valine [extracellular] <-> phenylalanine [extracellular] + valine [cytosol]
   Genes: SLC7A5 or ABCA1
   Evidence: PMID 14770309, 14770310

952. MAR05539
   phenylalanine [cytosol] + threonine [extracellular] <-> phenylalanine [extracellular] + threonine [cytosol]
   Genes: SLC7A5 or ABCA1
   Evidence: PMID 14770309, 14770310

953. MAR05680
   Na+ [extracellular] + phenylalanine [extracellular] + serine [cytosol] -> Na+ [cytosol] + phenylalanine [cytosol] + serine [extracellular]
   Genes: SLC7A6
   Evidence: PMID 14770309, 14770310

954. MAR05637
   Na+ [extracellular] + phenylalanine [cytosol] + serine [extracellular] -> Na+ [cytosol] + phenylalanine [extracellular] + serine [cytosol]
   Genes: SLC7A6 or SLC7A5
   Evidence: PMID 14770309, 14770310

955. MAR05682
   Na+ [extracellular] + phenylalanine [extracellular] + tryptophan [cytosol] -> Na+ [cytosol] + phenylalanine [cytosol] + tryptophan [extracellular]
   Genes: SLC7A6
   Evidence: PMID 14770309, 14770310

956. MAR05667
   Na+ [extracellular] + phenylalanine [cytosol] + tryptophan [extracellular] -> Na+ [cytosol] + phenylalanine [extracellular] + tryptophan [cytosol]
   Genes: SLC7A6 or SLC7A5
   Evidence: PMID 14770309, 14770310

957. MAR05683
   Na+ [extracellular] + phenylalanine [extracellular] + tyrosine [cytosol] -> Na+ [cytosol] + phenylalanine [cytosol] + tyrosine [extracellular]
   Genes: SLC7A6
   Evidence: PMID 14770309, 14770310

958. MAR05698
   Na+ [extracellular] + phenylalanine [cytosol] + tyrosine [extracellular] -> Na+ [cytosol] + phenylalanine [extracellular] + tyrosine [cytosol]
   Genes: SLC7A6
   Evidence: PMID 14770309, 14770310

959. MAR05686
   Na+ [extracellular] + phenylalanine [extracellular] + proline [cytosol] -> Na+ [cytosol] + phenylalanine [cytosol] + proline [extracellular]
   Genes: SLC7A6
   Evidence: PMID 14770309, 14770310

960. MAR05743
   Na+ [extracellular] + phenylalanine [cytosol] + proline [extracellular] -> Na+ [cytosol] + phenylalanine [extracellular] + proline [cytosol]
   Genes: SLC7A6
   Evidence: PMID 14770309, 14770310

961. MAR05688
   Na+ [extracellular] + phenylalanine [extracellular] + valine [cytosol] -> Na+ [cytosol] + phenylalanine [cytosol] + valine [extracellular]
   Genes: SLC7A6
   Evidence: PMID 14770309, 14770310

962. MAR05773
   Na+ [extracellular] + phenylalanine [cytosol] + valine [extracellular] -> Na+ [cytosol] + phenylalanine [extracellular] + valine [cytosol]
   Genes: SLC7A6
   Evidence: PMID 14770309, 14770310

963. MAR05689
   Na+ [extracellular] + phenylalanine [extracellular] + threonine [cytosol] -> Na+ [cytosol] + phenylalanine [cytosol] + threonine [extracellular]
   Genes: SLC7A6
   Evidence: PMID 14770309, 14770310

964. MAR05788
   Na+ [extracellular] + phenylalanine [cytosol] + threonine [extracellular] -> Na+ [cytosol] + phenylalanine [extracellular] + threonine [cytosol]
   Genes: SLC7A6
   Evidence: PMID 14770309, 14770310

965. Transport of L-Phenylalanine by Atb0 Transporter (MAR07179)
   chloride [extracellular] + 2 Na+ [extracellular] + phenylalanine [extracellular] -> chloride [cytosol] + 2 Na+ [cytosol] + phenylalanine [cytosol]
   Genes: SLC6A14
   Evidence: PMID 18195088 Closed in the default model.

966. MAR05945
   ornithine [extracellular] + phenylalanine [cytosol] -> ornithine [cytosol] + phenylalanine [extracellular]
   Genes: SLC7A9 and SLC7A6 and SLC3A1
   Evidence: PMID 14770309, 14770310

967. MAR05864
   Na+ [extracellular] + ornithine [cytosol] + tyrosine [extracellular] -> Na+ [cytosol] + ornithine [extracellular] + tyrosine [cytosol]
   Genes: SLC7A6
   Evidence: PMID 14770309, 14770310

968. MAR05944
   ornithine [extracellular] + tryptophan [cytosol] -> ornithine [cytosol] + tryptophan [extracellular]
   Genes: SLC7A9 and SLC7A6 and SLC3A1
   Evidence: PMID 14770309, 14770310

969. MAR05879
   Na+ [extracellular] + ornithine [cytosol] + proline [extracellular] -> Na+ [cytosol] + ornithine [extracellular] + proline [cytosol]
   Genes: SLC7A6
   Evidence: PMID 14770309, 14770310

970. MAR05946
   ornithine [extracellular] + tyrosine [cytosol] -> ornithine [cytosol] + tyrosine [extracellular]
   Genes: SLC7A9 and SLC7A6 and SLC3A1
   Evidence: PMID 14770309, 14770310

971. MAR05889
   Na+ [extracellular] + ornithine [cytosol] + valine [extracellular] -> Na+ [cytosol] + ornithine [extracellular] + valine [cytosol]
   Genes: SLC7A6
   Evidence: PMID 14770309, 14770310

972. MAR05949
   ornithine [extracellular] + proline [cytosol] -> ornithine [cytosol] + proline [extracellular]
   Genes: SLC7A9 and SLC7A6 and SLC3A1
   Evidence: PMID 14770309, 14770310

973. MAR05894
   Na+ [extracellular] + ornithine [cytosol] + threonine [extracellular] -> Na+ [cytosol] + ornithine [extracellular] + threonine [cytosol]
   Genes: SLC7A6
   Evidence: PMID 14770309, 14770310

974. MAR05951
   ornithine [extracellular] + valine [cytosol] -> ornithine [cytosol] + valine [extracellular]
   Genes: SLC7A9 and SLC7A6 and SLC3A1
   Evidence: PMID 14770309, 14770310

975. MAR06301
   lysine [mitochondria] + ornithine [cytosol] + H+ [inner mitochondria] -> H+ [mitochondria] + lysine [cytosol] + ornithine [mitochondria]
   Genes: SLC25A15 or SLC25A2
   Evidence: PMID 14598172

976. MAR05877
   lysine [cytosol] + Na+ [extracellular] + proline [extracellular] -> lysine [extracellular] + Na+ [cytosol] + proline [cytosol]
   Genes: SLC7A6
   Evidence: PMID 14770309, 14770310

977. MAR05917
   lysine [extracellular] + proline [cytosol] -> lysine [cytosol] + proline [extracellular]
   Genes: SLC7A9 and SLC7A6 and SLC3A1
   Evidence: PMID 14770309, 14770310

978. MAR05887
   lysine [cytosol] + Na+ [extracellular] + valine [extracellular] -> lysine [extracellular] + Na+ [cytosol] + valine [cytosol]
   Genes: SLC7A6
   Evidence: PMID 14770309, 14770310

979. MAR05919
   lysine [extracellular] + valine [cytosol] -> lysine [cytosol] + valine [extracellular]
   Genes: SLC7A9 and SLC7A6 and SLC3A1
   Evidence: PMID 14770309, 14770310

980. MAR05892
   lysine [cytosol] + Na+ [extracellular] + threonine [extracellular] -> lysine [extracellular] + Na+ [cytosol] + threonine [cytosol]
   Genes: SLC7A6
   Evidence: PMID 14770309, 14770310

981. MAR05920
   lysine [extracellular] + threonine [cytosol] -> lysine [cytosol] + threonine [extracellular]
   Genes: SLC7A9 and SLC7A6 and SLC3A1
   Evidence: PMID 14770309, 14770310

982. MAR06302
   lysine [cytosol] + ornithine [mitochondria] + H+ [inner mitochondria] -> H+ [mitochondria] + lysine [mitochondria] + ornithine [cytosol]
   Genes: SLC25A15 or SLC25A2
   Evidence: PMID 14598172

983. MAR06321
   H+ [cytosol] + lysine [mitochondria] -> H+ [mitochondria] + lysine [cytosol]
   Genes: SLC25A15 or SLC25A2
   Evidence: PMID 14598172, 8132483

984. MAR08016
   lysine [cytosol] -> lysine [peroxisome]

985. MAR08918
   lysine [cytosol] -> lysine [nucleus] Closed in the default model.

986. MAR05091
   threonine [extracellular] -> threonine [cytosol]
   Genes: (SLC7A8 and SLC3A2) or SLC7A2 or SLC7A5 or SLC36A1 or SLC7A10 or SLC7A1 or SLC43A1 or SLC7A7 or SLC7A3 or SLC43A2
   Evidence: PMID 12930836, 16288981, 911815, 10049700, 10574970, 11389679, 11557028, 11564694, 12824232, 14574404 Closed in the default model.

987. MAR05509
   serine [cytosol] + threonine [extracellular] <-> serine [extracellular] + threonine [cytosol]
   Genes: SLC7A5
   Evidence: PMID 14770309, 14770310

988. MAR05079
   serine [extracellular] -> serine [cytosol]
   Genes: (SLC7A8 and SLC3A2) or SLC7A2 or SLC7A5 or SLC36A1 or SLC7A10 or SLC7A1 or SLC43A1 or SLC7A7 or SLC7A3 or SLC43A2
   Evidence: PMID 12930836, 16288981, 911815, 10049700, 10574970, 11389679, 11557028, 11564694, 12824232, 14574404 Closed in the default model.

989. MAR05501
   serine [cytosol] + tryptophan [extracellular] <-> serine [extracellular] + tryptophan [cytosol]
   Genes: SLC7A5
   Evidence: PMID 14770309, 14770310

990. MAR05503
   serine [cytosol] + tyrosine [extracellular] <-> serine [extracellular] + tyrosine [cytosol]
   Genes: SLC7A5
   Evidence: PMID 14770309, 14770310

991. MAR05506
   proline [cytosol] + serine [extracellular] <-> proline [extracellular] + serine [cytosol]
   Genes: SLC7A5
   Evidence: PMID 14770309, 14770310

992. MAR05322
   Na+ [extracellular] + proline [extracellular] -> Na+ [cytosol] + proline [cytosol]
   Genes: SLC6A7 or SLC6A15 or SLC38A1 or SLC38A2 or SLC38A4 or SLC6A20
   Evidence: PMID 12845534, 10823827, 11452978, 15632147 Closed in the default model.

993. MAR05087
   proline [cytosol] -> proline [extracellular]
   Genes: SLC7A2 or SLC7A8 or SLC7A5 or SLC36A1 or SLC7A1 or SLC43A1 or SLC7A7 or SLC7A3 or SLC43A2
   Evidence: PMID 12930836, 16288981, 911815, 10049700, 10574970, 11389679, 11557028, 11564694, 12824232, 14574404 Closed in the default model.

994. MAR05527
   proline [cytosol] + tryptophan [extracellular] <-> proline [extracellular] + tryptophan [cytosol]
   Genes: SLC7A5 or ABCA1
   Evidence: PMID 14770309, 14770310

995. MAR05544
   proline [cytosol] + tyrosine [extracellular] <-> proline [extracellular] + tyrosine [cytosol]
   Genes: SLC7A5
   Evidence: PMID 14770309, 14770310

996. MAR05564
   proline [cytosol] + valine [extracellular] <-> proline [extracellular] + valine [cytosol]
   Genes: SLC7A5
   Evidence: PMID 14770309, 14770310

997. MAR05565
   proline [cytosol] + threonine [extracellular] <-> proline [extracellular] + threonine [cytosol]
   Genes: SLC7A5
   Evidence: PMID 14770309, 14770310

998. MAR05740
   Na+ [extracellular] + proline [extracellular] + serine [cytosol] -> Na+ [cytosol] + proline [cytosol] + serine [extracellular]
   Genes: SLC7A6
   Evidence: PMID 14770309, 14770310

999. MAR05641
   Na+ [extracellular] + proline [cytosol] + serine [extracellular] -> Na+ [cytosol] + proline [extracellular] + serine [cytosol]
   Genes: SLC7A6 or SLC7A5
   Evidence: PMID 14770309, 14770310

1000. MAR05741
   methionine [cytosol] + Na+ [extracellular] + proline [extracellular] -> methionine [extracellular] + Na+ [cytosol] + proline [cytosol]
   Genes: SLC7A6
   Evidence: PMID 14770309, 14770310

1001. MAR05656
   methionine [extracellular] + Na+ [extracellular] + proline [cytosol] -> methionine [cytosol] + Na+ [cytosol] + proline [extracellular]
   Genes: SLC7A6 or SLC7A5
   Evidence: PMID 14770309, 14770310

1002. MAR05771
   methionine [cytosol] + Na+ [extracellular] + valine [extracellular] -> methionine [extracellular] + Na+ [cytosol] + valine [cytosol]
   Genes: SLC7A6
   Evidence: PMID 14770309, 14770310

1003. MAR05658
   methionine [extracellular] + Na+ [extracellular] + valine [cytosol] -> methionine [cytosol] + Na+ [cytosol] + valine [extracellular]
   Genes: SLC7A6 or SLC7A5
   Evidence: PMID 14770309, 14770310

1004. MAR05786
   methionine [cytosol] + Na+ [extracellular] + threonine [extracellular] -> methionine [extracellular] + Na+ [cytosol] + threonine [cytosol]
   Genes: SLC7A6
   Evidence: PMID 14770309, 14770310

1005. MAR05659
   methionine [extracellular] + Na+ [extracellular] + threonine [cytosol] -> methionine [cytosol] + Na+ [cytosol] + threonine [extracellular]
   Genes: SLC7A6 or SLC7A5
   Evidence: PMID 14770309, 14770310

1006. MAR05112
   methionine [cytosol] -> methionine [mitochondria]
   Evidence: PMID 911815, 12930836, 16288981 Closed in the default model.

1007. MAR05326
   Na+ [extracellular] + threonine [extracellular] -> Na+ [cytosol] + threonine [cytosol]
   Genes: SLC6A15 or SLC38A1 or SLC38A2 or SLC38A4 or SLC6A14
   Evidence: PMID 12845534, 10823827, 11452978, 15632147 Closed in the default model.

1008. MAR05530
   threonine [cytosol] + tryptophan [extracellular] <-> threonine [extracellular] + tryptophan [cytosol]
   Genes: SLC7A5 or ABCA1
   Evidence: PMID 14770309, 14770310

1009. MAR05572
   threonine [cytosol] + valine [extracellular] <-> threonine [extracellular] + valine [cytosol]
   Genes: SLC7A5
   Evidence: PMID 14770309, 14770310

1010. MAR05785
   Na+ [extracellular] + serine [cytosol] + threonine [extracellular] -> Na+ [cytosol] + serine [extracellular] + threonine [cytosol]
   Genes: SLC7A6 or SLC1A5 or SLC1A4
   Evidence: PMID 14770309, 14770310 Closed in the default model.

1011. MAR05508
   serine [cytosol] + valine [extracellular] <-> serine [extracellular] + valine [cytosol]
   Genes: SLC7A5
   Evidence: PMID 14770309, 14770310

1012. MAR05636
   Na+ [extracellular] + serine [extracellular] + tryptophan [cytosol] -> Na+ [cytosol] + serine [cytosol] + tryptophan [extracellular]
   Genes: SLC7A6 or SLC7A5
   Evidence: PMID 14770309, 14770310

1013. MAR05665
   Na+ [extracellular] + serine [cytosol] + tryptophan [extracellular] -> Na+ [cytosol] + serine [extracellular] + tryptophan [cytosol]
   Genes: SLC7A6 or SLC7A5
   Evidence: PMID 14770309, 14770310

1014. MAR05638
   Na+ [extracellular] + serine [extracellular] + tyrosine [cytosol] -> Na+ [cytosol] + serine [cytosol] + tyrosine [extracellular]
   Genes: SLC7A6 or SLC7A5
   Evidence: PMID 14770309, 14770310

1015. MAR05695
   Na+ [extracellular] + serine [cytosol] + tyrosine [extracellular] -> Na+ [cytosol] + serine [extracellular] + tyrosine [cytosol]
   Genes: SLC7A6
   Evidence: PMID 14770309, 14770310

1016. MAR05643
   Na+ [extracellular] + serine [extracellular] + valine [cytosol] -> Na+ [cytosol] + serine [cytosol] + valine [extracellular]
   Genes: SLC7A6 or SLC7A5
   Evidence: PMID 14770309, 14770310

1017. MAR05770
   Na+ [extracellular] + serine [cytosol] + valine [extracellular] -> Na+ [cytosol] + serine [extracellular] + valine [cytosol]
   Genes: SLC7A6
   Evidence: PMID 14770309, 14770310

1018. MAR05644
   Na+ [extracellular] + serine [extracellular] + threonine [cytosol] -> Na+ [cytosol] + serine [cytosol] + threonine [extracellular]
   Genes: SLC7A6 or SLC1A5 or SLC1A4
   Evidence: PMID 14770309, 14770310 Closed in the default model.

1019. MAR08687
   cystine [extracellular] + serine [cytosol] -> cystine [cytosol] + serine [extracellular]
   Genes: SLC7A9 and SLC7A6 and SLC3A1

1020. MAR06374
   H+ [extracellular] + serine [extracellular] -> H+ [cytosol] + serine [cytosol]
   Genes: SLC36A1 or SLC36A4 or SLC36A3 or SLC36A2
   Evidence: PMID 12748860 Closed in the default model.

1021. MAR05114
   serine [cytosol] -> serine [mitochondria]
   Genes: SFXN1 or SFXN3
   Evidence: PMID 30442778

1022. MAR04468
   serine [cytosol] -> serine [peroxisome] Closed in the default model.

1023. MAR06375
   Na+ [extracellular] + serine [extracellular] -> Na+ [cytosol] + serine [cytosol]
   Genes: SLC6A15 or SLC38A1 or SLC38A2 or SLC38A4 or SLC6A19 or SLC6A14
   Evidence: PMID 12845534, 10823827, 11452978, 15632147 Closed in the default model.

1024. MAR06381
   H+ [cytosol] + Na+ [extracellular] + serine [extracellular] -> H+ [extracellular] + Na+ [cytosol] + serine [cytosol]
   Genes: SLC38A5 or SLC38A1 or SLC38A2 or SLC38A4 or SLC6A14
   Evidence: PMID 12845534 Closed in the default model.

1025. MAR08735
   H+ [cytosol] + 2 Na+ [extracellular] + serine [extracellular] -> H+ [extracellular] + 2 Na+ [cytosol] + serine [cytosol]
   Genes: SLC38A5

1026. MAR09600
   chloride [extracellular] + 2 Na+ [extracellular] + serine [extracellular] -> chloride [cytosol] + 2 Na+ [cytosol] + serine [cytosol]
   Genes: SLC6A9 or SLC6A14 Closed in the default model.

1027. Serine Transport by B0At3 (MAR09904)
   chloride [extracellular] + Na+ [extracellular] + serine [extracellular] -> chloride [cytosol] + Na+ [cytosol] + serine [cytosol]
   Genes: CLTRN and SLC6A18 Closed in the default model.

1028. MAR05787
   Na+ [extracellular] + threonine [extracellular] + tryptophan [cytosol] -> Na+ [cytosol] + threonine [cytosol] + tryptophan [extracellular]
   Genes: SLC7A6
   Evidence: PMID 14770309, 14770310

1029. MAR05547
   threonine [cytosol] + tyrosine [extracellular] -> threonine [extracellular] + tyrosine [cytosol]
   Genes: SLC7A5 or SLC4A5
   Evidence: PMID 14770309, 14770310 Closed in the default model.

1030. MAR05789
   Na+ [extracellular] + threonine [extracellular] + tyrosine [cytosol] -> Na+ [cytosol] + threonine [cytosol] + tyrosine [extracellular]
   Genes: SLC7A6
   Evidence: PMID 14770309, 14770310

1031. MAR05674
   Na+ [extracellular] + threonine [cytosol] + tryptophan [extracellular] -> Na+ [cytosol] + threonine [extracellular] + tryptophan [cytosol]
   Genes: SLC7A6 or SLC7A5
   Evidence: PMID 14770309, 14770310

1032. MAR05792
   Na+ [extracellular] + proline [cytosol] + threonine [extracellular] -> Na+ [cytosol] + proline [extracellular] + threonine [cytosol]
   Genes: SLC7A6
   Evidence: PMID 14770309, 14770310

1033. MAR05742
   Na+ [extracellular] + proline [extracellular] + tryptophan [cytosol] -> Na+ [cytosol] + proline [cytosol] + tryptophan [extracellular]
   Genes: SLC7A6
   Evidence: PMID 14770309, 14770310

1034. MAR05671
   Na+ [extracellular] + proline [cytosol] + tryptophan [extracellular] -> Na+ [cytosol] + proline [extracellular] + tryptophan [cytosol]
   Genes: SLC7A6 or SLC7A5
   Evidence: PMID 14770309, 14770310

1035. MAR05744
   Na+ [extracellular] + proline [extracellular] + tyrosine [cytosol] -> Na+ [cytosol] + proline [cytosol] + tyrosine [extracellular]
   Genes: SLC7A6
   Evidence: PMID 14770309, 14770310

1036. MAR05701
   Na+ [extracellular] + proline [cytosol] + tyrosine [extracellular] -> Na+ [cytosol] + proline [extracellular] + tyrosine [cytosol]
   Genes: SLC7A6
   Evidence: PMID 14770309, 14770310

1037. MAR05748
   Na+ [extracellular] + proline [extracellular] + valine [cytosol] -> Na+ [cytosol] + proline [cytosol] + valine [extracellular]
   Genes: SLC7A6
   Evidence: PMID 14770309, 14770310

1038. MAR05777
   Na+ [extracellular] + proline [cytosol] + valine [extracellular] -> Na+ [cytosol] + proline [extracellular] + valine [cytosol]
   Genes: SLC7A6
   Evidence: PMID 14770309, 14770310

1039. MAR05749
   Na+ [extracellular] + proline [extracellular] + threonine [cytosol] -> Na+ [cytosol] + proline [cytosol] + threonine [extracellular]
   Genes: SLC7A6
   Evidence: PMID 14770309, 14770310

1040. MAR04963
   glutamate [mitochondria] + proline [cytosol] -> glutamate [cytosol] + proline [mitochondria]
   Evidence: PMID 11004451, 8898903 Closed in the default model.

1041. MAR04931
   cystine [extracellular] + glutamate [cytosol] -> cystine [cytosol] + glutamate [extracellular]
   Genes: SLC7A11 and SLC3A2
   Evidence: PMID 14770309, 14770310

1042. MAR04932
   glutamate [extracellular] + H+ [extracellular] + K+ [cytosol] + 3 Na+ [extracellular] -> glutamate [cytosol] + H+ [cytosol] + K+ [extracellular] + 3 Na+ [cytosol]
   Genes: SLC1A3 or SLC1A6 or SLC1A1 or SLC1A2 or SLC1A7
   Evidence: PMID 14530974 Closed in the default model.

1043. MAR05332
   ATP [cytosol] + glutamate [cytosol] + H2O [cytosol] -> ADP [cytosol] + glutamate [extracellular] + H+ [cytosol] + Pi [cytosol]
   Genes: SLC17A6 or SLC17A7 or SLC17A8 Closed in the default model.

1044. MAR05330
   glutamate [extracellular] + Na+ [extracellular] -> glutamate [cytosol] + Na+ [cytosol]
   Genes: SLC1A3 or SLC1A6 or SLC1A1 or SLC1A2 or SLC1A7 or SLC6A19 or SLC25A20
   Evidence: PMID 10823827 Closed in the default model.

1045. MAR03825
   aspartate [mitochondria] + glutamate [cytosol] + H+ [inner mitochondria] -> aspartate [cytosol] + glutamate [mitochondria] + H+ [mitochondria]
   Genes: SLC25A13 or SLC25A12
   Evidence: PMID 14598172, 18406340 Closed in the default model.

1046. MAR09737
   aspartate [cytosol] -> aspartate [extracellular] Closed in the default model.

1047. MAR05328
   aspartate [extracellular] + Na+ [extracellular] -> aspartate [cytosol] + Na+ [cytosol]
   Genes: SLC1A3 or SLC1A6 or SLC1A1 or SLC1A2 or SLC25A20
   Evidence: PMID 10823827 Closed in the default model.

1048. MAR03863
   3-sulfinoalanine [cytosol] + aspartate [mitochondria] <-> 3-sulfinoalanine [mitochondria] + aspartate [cytosol]
   Genes: SLC25A13 or SLC25A12

1049. MAR03864
   3-sulfinoalanine [mitochondria] + glutamate [cytosol] + H+ [inner mitochondria] -> 3-sulfinoalanine [cytosol] + glutamate [mitochondria] + H+ [mitochondria]
   Genes: SLC25A13 or SLC25A12 Closed in the default model.